1_BLASTP (AuReMe/MeneVal), a genome-scale metabolic model of an organism or community that the file does not name: subsystems with one or two reactions (part 4 of 4)
The model file names no subsystems; reactions are grouped by the subsystem or pathway that their identifiers have in BiGG, VMH, KEGG or MetaCyc, so a group may be only a fragment of its pathway.

- 2-hydroxy-4-oxobutane-1,2,4-tricarboxylate <=> oxaloacetate + pyruvate in the cytosol. 4-Hydroxy-4-carboxymethyl-2-oxoglutarate pyruvate-lyase, encoded by c3870.
Subsystem: gallate degradation II

- hydroxylamine + pyruvate => pyruvic oxime + H2O in the cytosol. RXN-3482, no gene assigned.
Subsystem: ammonia oxidation III

- S-adenosyl-L-methionine + cycloartenol => H+ + 24-methylenecycloartanol + S-adenosyl-L-homocysteine in the cytosol. rxn07312, encoded by c2284.
Subsystem: plant sterol biosynthesis

- H2O + a glycogen => a maltodextrin in the cytosol. RXN-4301, encoded by c4218.
Subsystem: trehalose biosynthesis V

- (S)-2,3,4,5-tetrahydrodipicolinate + H+ + H2O <=> L-α-amino-ε-keto-pimelate in the cytosol. rxn03012, no gene assigned.
Subsystem: L-lysine biosynthesis III

- (S)-2-acetolactate + an oxidized unknown electron carrier + H+ => diacetyl + CO2 + a reduced unknown two electron carrier in the cytosol. RXN-6081, no gene assigned.
Subsystem: superpathway of (R,R)-butanediol biosynthesis

- H+ + pyruvate => acetaldehyde + CO2 in the cytosol. Pyruvate carboxy-lyase, encoded by c1004.
Subsystem: pyruvate fermentation to ethanol II

- betaine aldehyde hydrate <=> H2O + betaine aldehyde in the cytosol. RXN-6268, no gene assigned.
Subsystem: choline degradation IV

- 3-aminopropanal + NAD(P)+ + H2O => NAD(P)H + β-alanine + 2 H+ in the cytosol. Putative betaine aldehyde dehydrogenase, encoded by (c1869) or (c0432).
Subsystem: beta-alanine biosynthesis I

- 2 an ubiquinol + dioxygen => 2 H2O + 2 a ubiquinone in the cytosol. Ubiquinol oxidase polypeptide I, encoded by (c3987) or (c0812) or (c0811) or (c0542).
Subsystem: aerobic respiration III (alternative oxidase pathway)

- a [phospholipid]-oleate + S-adenosyl-L-methionine => S-adenosyl-L-homocysteine + a [phospholipid]-dihydrosterculate + H+ in the cytosol. Cyclopropane-fatty-acyl-phospholipid synthase, encoded by c2055.
Subsystem: sterculate biosynthesis

- NAD+ + 3-(imidazol-5-yl)lactate <=> NADH + 3-(imidazol-5-yl)pyruvate + H+ in the cytosol. L-lactate dehydrogenase, encoded by (c4427) or (c0885).
Subsystem: L-histidine degradation V

- a glucosylated glycogenin => a glycogen in the cytosol. 1,4-alpha-glucan branching enzyme, encoded by c4219.
Subsystem: glycogen biosynthesis II (from UDP-D-Glucose)

- NAD+ + 2-phenylethanol <=> phenylacetaldehyde + H+ + NADH in the cytosol. Phenylethylalcohol:NAD+ oxidoreductase, encoded by (c1911) or (c0465) or (c4410).
Subsystem: L-phenylalanine degradation III

- NAD+ + an [apo BCAA dehydrogenase E2 protein] N6-dihydrolipoyl-L-lysine <=> a [BCAA dehydrogenase E2 protein] N6-lipoyl-L-lysine + NADH + H+ in the cytosol. Dihydrolipoamide dehydrogenase, encoded by (c0145) or (c0140).
Subsystem: 2-oxoisovalerate decarboxylation to isobutanoyl-CoA

- CoA + ATP + a long-chain fatty acid => diphosphate + a long-chain fatty acyl-CoA + AMP in the cytosol. Long-chain-fatty-acid--CoA ligase, encoded by (c2209) or (c3109).
Subsystem: long-chain fatty acid activation

- 4a-hydroxy-L-erythro-5,6,7,8-tetrahydrobiopterin => (6R)-L-erythro-6,7-dihydrobiopterin + H2O in the cytosol. (6R)-6-(L-erythro-1,2-dihydroxypropyl)-5,6,7,8-tetrahydro-4a-hydroxypterin hydro-lyase [(6R)-6-(L-erythro-1,2-dihydroxypropyl)-7,8-dihydro-6H-pterin-forming], encoded by c0863.
Subsystem: L-phenylalanine degradation I (aerobic)

- dCMP + ATP => dCDP + ADP in the cytosol. Cytidylate kinase, encoded by c1048.
Subsystem: pyrimidine deoxyribonucleotide phosphorylation

- (3S)-citryl-CoA <=> oxaloacetate + acetyl-CoA in the cytosol. (3S)-Citryl-CoA oxaloacetate-lyase, encoded by c0706.
Subsystem: reductive TCA cycle II

- (3Z)-dodec-3-enoyl-CoA <=> (2E)-dodec-2-enoyl-CoA in the cytosol. 3-cis-Dodecenoyl-CoA delta3-cis-delta2-trans-isomerase, encoded by (c2886) or (c4793).
Subsystem: oleate beta-oxidation (isomerase-dependent, yeast)

- N-acetyl-L-citrulline + H2O => L-citrulline + acetate in the cytosol. Acetylornithine deacetylase, encoded by c4916.
Subsystem: L-arginine biosynthesis III (via N-acetyl-L-citrulline)

- galactinol + D-ononitol => myo-inositol + D-galactosylononitol in the cytosol. RXN-8281, encoded by c2569.
Subsystem: galactosylcyclitol biosynthesis

- a malonyl-[acp] + a (4Z)-hexadec-4-enoyl-[acp] + H+ => a soluble [acyl-carrier protein] + a (6Z)-3-oxooctadec-6-enoyl-[acp] + CO2 in the cytosol. RXN-8391, encoded by c1365.
Subsystem: petroselinate biosynthesis

- betanidin + hydrogen peroxide => betanidin quinone + 2 H2O in the cytosol. RXN-8635, encoded by (c3008) or (c4900).
Subsystem: betanidin degradation

- D-threo-isocitrate + NADP+ <=> NADPH + oxalosuccinate + H+ in the cytosol. isocitrate dehydrogenase (NADP+), encoded by c1517.
- H+ + oxalosuccinate <=> CO2 + 2-oxoglutarate in the cytosol. Isocitrate dehydrogenase (NADP), encoded by c1517.
Subsystem: Citrate cycle (TCA cycle)

- a [lipoyl-carrier protein]-L-lysine + [(R)-lipoyl]adenylate => AMP + a [lipoyl-carrier protein]-N6-[(R)-lipoyl]-L-lysine + 2 H+ in the cytosol. Lipoate-protein ligase A, encoded by c5471.
Subsystem: lipoate salvage I

- methyl parathion + H2O => dimethylthiophosphate + 4-nitrophenol + 2 H+ in the cytosol. Putative phosphotriesterase-related protein, encoded by (c4149) or (c2495).
Subsystem: methyl parathion degradation

- H2O + paraoxon => 4-nitrophenol + diethylphosphate + 2 H+ in the cytosol. Putative phosphotriesterase-related protein, encoded by (c4149) or (c2495).
Subsystem: paraoxon degradation

- H2O + ethylphosphate => ethanol + phosphate in the cytosol. Alkaline phosphatase precursor, encoded by (c3320) or (c0490).
Subsystem: diethylphosphate degradation

- H2O + NAD+ + hypoxanthine <=> NADH + H+ + 6,8-dihydroxypurine in the cytosol. Xanthine dehydrogenase, encoded by (c3446) or (c3445) or (c3444) or (c3453).
- H2O + purine + NAD+ => NADH + 8-hydroxypurine + H+ in the cytosol. Xanthine dehydrogenase, encoded by (c3446) or (c3445) or (c3444) or (c3453).
Subsystem: purine nucleobases degradation II (anaerobic)

- H2O + 2-aminoprop-2-enoate => ammonium + pyruvate in the cytosol. 2-Aminoacrylate aminohydrolase, no gene assigned.
Subsystem: alliin metabolism

- γ-glutamyl-isopropylamide + dioxygen + H+ + NAD(P)H => H2O + N-(γ-L-glutamyl)-L-alaninol + NAD(P)+ in the cytosol. Ferredoxin-type protein napF, encoded by (c3326) or (c0054) or (c2747) or (c2744) or (c3086) or (c2778) or (c2743).
Subsystem: isopropylamine degradation

- itaconate + GTP + CoA => phosphate + GDP + itaconyl-CoA in the cytosol. Itaconate:CoA ligase (IDP-forming), encoded by c0806.
Subsystem: itaconate degradation

- 8 isopentenyl diphosphate + (2E,6E)-farnesyl diphosphate => 8 diphosphate + di-trans,octa-cis-undecaprenyl diphosphate in the cytosol. Undecaprenyl pyrophosphate synthetase, encoded by c0211.
- H2O + di-trans,octa-cis-undecaprenyl diphosphate => di-trans,octa-cis-undecaprenyl phosphate + H+ + phosphate in the cytosol. Undecaprenyl-diphosphate phosphohydrolase, encoded by (c4057) or (c3807) or (c0926) or (c2711) or (c2036).
Subsystem: polyisoprenoid biosynthesis (E. coli)

- all-trans-hexaprenyl diphosphate + 4-Hydroxybenzoate => 4-hydroxy-3-hexaprenylbenzoate + diphosphate in the cytosol. rxn03894, encoded by c5010.
Subsystem: superpathway of ubiquinol-6 biosynthesis (eukaryotic)

- glutathione + hypoglycin A => hypoglycin B + L-cysteinylglycine in the cytosol. Gamma-glutamyltranspeptidase precursor, encoded by c4236.
Subsystem: hypoglycin biosynthesis

- S-adenosyl-L-methionine + demethylmenaquinol-7 => S-adenosyl-L-homocysteine + menaquinol-7 + H+ in the cytosol. Ubiquinone/menaquinone biosynthesis methyltransferase ubiE, encoded by c4782.
Subsystem: menaquinol-7 biosynthesis

- S-adenosyl-L-methionine + demethylmenaquinol-6 => S-adenosyl-L-homocysteine + menaquinol-6 + H+ in the cytosol. Ubiquinone/menaquinone biosynthesis methyltransferase ubiE, encoded by c4782.
Subsystem: menaquinol-6 biosynthesis

- sn-glycerol 3-phosphate + an acyl phosphate => phosphate + a 1-acyl-sn-glycerol 3-phosphate in the cytosol. acyl phosphate:glycerol-3-phosphate acyltransferase, encoded by c3809.
Subsystem: CDP-diacylglycerol biosynthesis III

- CoA + oleate + ATP => diphosphate + AMP + oleoyl-CoA in the cytosol. Long-chain-fatty-acid--CoA ligase, encoded by (c2209) or (c3109).
Subsystem: oleate biosynthesis I (plants)

- H2O + NAD+ + dimethyl(3-oxopropyl)sulfanium => NADH + dimethylsulfoniopropanoate + 2 H+ in the cytosol. Putative betaine aldehyde dehydrogenase, encoded by (c1869) or (c0432).
Subsystem: dimethylsulfoniopropanoate biosynthesis I (Wollastonia)

- fumarate + L-aspartate => 2-iminosuccinate + H+ + succinate in the cytosol. L-aspartate : fumarate oxidoreductase (deaminating), encoded by c3098.
Subsystem: NAD de novo biosynthesis IV (anaerobic)

- 2-iminoacetate + a thiocarboxylated-[ThiS sulfur-carrier protein] + 1-deoxy-D-xylulose 5-phosphate => 2 H2O + a [ThiS sulfur-carrier protein] + 2-[(2R,5Z)-2-carboxy-4-methylthiazol-5(2H)-ylidene]ethyl phosphate in the cytosol. thiazole synthase, encoded by c4947.
- H+ + ATP + a [ThiS sulfur-carrier protein] => diphosphate + a carboxy-adenylated-[ThiS sulfur-carrier protein] in the cytosol. Adenylyltransferase thiF, encoded by c4949.
Subsystem: thiazole biosynthesis II (aerobic bacteria)

- (25S)-3α,7α,12α-trihydroxy-5β-cholestanoyl-CoA <=> (25R)-3α,7α,12α-trihydroxy-5β-cholestanoyl-CoA in the cytosol. 3alpha,7alpha,12alpha-trihydroxy-5beta-cholestan-26-oyl-CoA25-epimerase, encoded by c2907.
- (25S)-3α,7α-dihydroxy-5β-cholestanoyl-CoA <=> (25R)-3α,7α-dihydroxy-5β-cholestanoyl-CoA in the cytosol. 3alpha,7alpha-dihydroxy-5beta-cholestanoyl-CoA 25-epimerase, encoded by c2907.
Subsystem: bile acid biosynthesis, neutral pathway

- arsenate + glutathione + a glutaredoxin dithiol + 2 H+ => arsenous acid + a [glutaredoxin]-glutathione disulfide + H2O in the cytosol. Arsenate reductase, encoded by (c4301) or (c3012) or (c4433).
Subsystem: arsenate detoxification I (glutaredoxin)

- 2-chloro-cis-dienelactone + H2O => H+ + 2-chloromaleylacetate in the cytosol. Putative carboxymethylenebutenolidase, encoded by (c3736) or (c4771).
Subsystem: 3,5-dichlorocatechol degradation

- H2O + trans-dienelactone => H+ + 2-maleylacetate in the cytosol. Putative carboxymethylenebutenolidase, encoded by (c4771) or (c3736).
Subsystem: 3-chlorocatechol degradation I (ortho)

- H2O + 5-chloro-trans-dienelactone => H+ + 5-chloromaleylacetate in the cytosol. Putative carboxymethylenebutenolidase, encoded by (c4771) or (c3736).
Subsystem: 4,5-dichlorocatechol degradation

- H2O + 2,5-dichloro-trans-dienelactone => H+ + 2,5-dichloromaleylacetate in the cytosol. Putative carboxymethylenebutenolidase, encoded by (c4771) or (c3736).
Subsystem: 3,4,6-trichlorocatechol degradation

- fumarate + (S)-dihydroorotate => orotate + succinate in the cytosol. Dihydroorotate dehydrogenase, encoded by (c1081) or (c1329).
Subsystem: UMP biosynthesis II

- acetyl-CoA + spermine => N1-acetylspermine + CoA + H+ in the cytosol. Spermidine N(1)-acetyltransferase, encoded by c1974.
- acetyl-CoA + spermidine => H+ + N1-acetylspermidine + CoA in the cytosol. Spermidine N(1)-acetyltransferase, encoded by c1974.
Subsystem: spermine and spermidine degradation I

- N-acetyl-β-neuraminate 9-phosphate + H2O => phosphate + N-acetyl-β-neuraminate in the cytosol. N-Acetylneuraminate 9-phosphate phosphohydrolase, encoded by c3958.
- CTP + N-acetyl-β-neuraminate => diphosphate + CMP-N-acetyl-β-neuraminate in the cytosol. CTP:N-acylneuraminate cytidylyltransferase, encoded by c3689.
Subsystem: CMP-N-acetylneuraminate biosynthesis I (eukaryotes)

- protoporphyrin IX + ATP + Mg2+ + H2O => Mg-protoporphyrin + 3 H+ + phosphate + ADP in the cytosol. Mg-protoporphyrin IX magnesium-lyase, encoded by (c4687) or (c2813) or (c1773).
- Mg-protoporphyrin + S-adenosyl-L-methionine => S-adenosyl-L-homocysteine + magnesium-protoporphyrin IX 13-monomethyl ester in the cytosol. S-adenosyl-L-methionine:magnesium-protoporphyrin-IX, encoded by c1063.
Subsystem: superpathway of bacteriochlorophyll a biosynthesis

- pyruvate + acetaldehyde + H+ => CO2 + acetoin in the cytosol. pyruvate decarboxylase (acetoin-forming), encoded by c1004.
- 2 acetaldehyde => acetoin in the cytosol. Acetaldehyde condensation, encoded by c1004.
Subsystem: pyruvate fermentation to acetoin III

- H+ + 3-methylbutanoyl-CoA + an oxidized electron-transfer flavoprotein => 3-methylcrotonyl-CoA + a reduced electron-transfer flavoprotein in the cytosol. AidB protein, encoded by c5275.
Subsystem: L-leucine degradation I

- L-ascorbate [extracellular] + an [HPr protein]-Nπ-phospho-L-histidine [cytosol] => L-ascorbate 6-phosphate [cytosol] + an [HPr]-L-histidine [cytosol]. L-ascorbate transport via PEP:Pyr PTS, encoded by (c1373) or (c2137) or (c1959) or (c2962) or (c0755) or (c2618) or (c2702) or (c2013) or (c5283) or (c2950) or (c3895) or (c3888) or (c2223) or (c1958) or (c2952) or (c5339) or (c2619) or (c3257) or (c4487) or (c4644) or (c5284) or (c4416) or (c4912) or (c2704) or (c3896) or (c2135) or (c3964) or (c3258) or (c0458) or (c3515) or (c3891) or (c4906) or (c2136) or (c3897) or (c4907) or (c4486) or (c4758) or (c2926) or (c5406) or (c4984) or (c4278) or (c2925) or (c3256) or (c4279) or (c2224) or (c1957) or (c3516) or (c0158) or (c2951) or (c4277) or (c3408) or (c4908) or (c2617) or (c2226) or (c2922).
- H2O + L-ascorbate 6-phosphate => 3-dehydro-L-gulonate 6-phosphate in the cytosol. L-ascorbate 6-phosphate lactonase, encoded by c5280.
Subsystem: L-ascorbate degradation I (bacterial, anaerobic)

- MoO2-molybdopterin cofactor + GTP + H+ => guanylyl molybdenum cofactor + diphosphate in the cytosol. Molybdopterin-guanine dinucleotide biosynthesis protein B, encoded by (c4801) or (c4800).
Subsystem: guanylyl molybdenum cofactor biosynthesis

- NAD+ + S-(hydroxymethyl)glutathione <=> NADH + H+ + S-formylglutathione in the cytosol. S-(hydroxymethyl)glutathione dehydrogenase, encoded by c0465.
Subsystem: Methane metabolism

- 2-oxoglutarate + taurine + dioxygen => sulfite + 2-aminoacetaldehyde + H+ + succinate + CO2 in the cytosol. Alpha-ketoglutarate-dependent taurine dioxygenase, encoded by c0476.
Subsystem: superpathway of taurine degradation

- H2O + thiamine diphosphate <=> thiamine phosphate + phosphate + H+ in the cytosol. Thiamin diphosphate phosphohydrolase, encoded by c1513.
- thiamine + pyridine => 5-(2-hydroxyethyl)-4-methylthiazole + heteropyrithiamine in the cytosol. Thiamin:beta 2-methyl-4-aminopyrimidine-5-methenyltransferase, encoded by c0535.
Subsystem: Thiamine metabolism

- cytidine + H2O => cytosine + D-ribofuranose in the cytosol. Cytidine ribohydrolase, encoded by (c0735) or (c2696).
Subsystem: pyrimidine ribonucleosides salvage III

- acetaldehyde + NADP+ + H2O => NADPH + acetate + 2 H+ in the cytosol. Aldehyde dehydrogenase B, encoded by c4408.
Subsystem: pyruvate fermentation to acetate VIII

- an oxidized unknown electron carrier + H2 <=> a reduced unknown two electron carrier in the cytosol. Probable Ni/Fe-hydrogenase 1 B-type cytochrome subunit, encoded by (c1113) or (c1114) or (c2064) or (c3734) or (c1323) or (c1844) or (c3731) or (c3727) or (c3729) or (c1115).
Subsystem: hydrogen oxidation I (aerobic)

- D-sedoheptulose 7-phosphate => D-glycero-D-manno-heptose 7-phosphate in the cytosol. Phosphoheptose isomerase, encoded by c0372.
Subsystem: GDP-D-glycero-alpha-D-manno-heptose biosynthesis

- H2O + N-acetyl-D-muramate 6-phosphate <=> (R)-lactate + N-acetyl-D-glucosamine 6-phosphate in the cytosol. MurNAc-6-P etherase, encoded by c2961.
Subsystem: anhydromuropeptides recycling I

- a [lipoyl-carrier protein]-L-lysine + octanoate + ATP => AMP + a [lipoyl-carrier protein] N6-octanoyl-L-lysine + H+ + diphosphate in the cytosol. Lipoate-protein ligase A, encoded by c5471.
Subsystem: lipoate biosynthesis and incorporation II

- O-phospho-L-serine + H2O => phosphate + L-serine in the cytosol. Phosphoserine phosphatase, encoded by (c5473) or (c3007) or (c4619).
Subsystem: superpathway of L-serine and glycine biosynthesis I

- hydrogencarbonate + H+ <=> H2O + CO2 in the cytosol. Carbonic acid hydro-lyase, encoded by (c0044) or (c0155) or (c1664).
Subsystem: cyanate degradation

- L-alanyl-D-glutamate <=> L-alanyl-L-glutamate in the cytosol. L-alanyl-gamma-glutamate epimerase, encoded by c1797.
- H2O + L-alanyl-L-glutamate => L-glutamate + L-alanine in the cytosol. L-alanyl-gamma-L-glutamate peptidase, encoded by c0383.
Subsystem: muropeptide degradation

- 2 H+ [cytosol] + a menaquinone [cytosol] + H2 [extracellular] <=> a menaquinol [cytosol] + 2 H+ [extracellular]. hydrogen:menaquinone oxidoreductase, encoded by (c1115) or (c3732) or (c3733) or (c3731) or (c3734) or (c2064) or (c1323) or (c1844) or (c1114) or (c1113) or (c3727) or (c3729).
Subsystem: hydrogen to fumarate electron transfer

- trimethylamine N-oxide [extracellular] + H+ [extracellular] + a menaquinol [cytosol] => trimethylamine [extracellular] + H2O [extracellular] + a menaquinone [cytosol]. Trimethylamine-N-oxide reductase (menaquinone), encoded by (c1132) or (c1133).
Subsystem: NADH to trimethylamine N-oxide electron transfer

- dioxygen [cytosol] + 2 an ubiquinol [cytosol] + 4 H+ [cytosol] => 4 H+ [extracellular] + 2 a ubiquinone [cytosol] + 2 H2O [cytosol]. Ubiquinol oxidase polypeptide I, encoded by (c1120) or (c0812) or (c3987) or (c1119) or (c0811) or (c0542).
Subsystem: pyruvate to cytochrome bd oxidase electron transfer

- H2O + succinate semialdehyde + NAD(P)+ => succinate + NAD(P)H + 2 H+ in the cytosol. Succinate-semialdehyde dehydrogenase (NADP+), encoded by (c3209) or (c0432).
Subsystem: 4-aminobutanoate degradation III

- NADH + H+ + a ubiquinone => an ubiquinol + NAD+ in the cytosol. NADH dehydrogenase (ubiquinone-8 ), encoded by (c2829) or (c2825) or (c2826) or (c2819) or (c2828) or (c2822) or (c2821) or (c2827) or (c2823) or (c2818) or (c2824) or (c2817) or (c2820).
Subsystem: superpathway NAD/NADP-NADH/NADPH interconversion (yeast)

- (2E,5Z)-tetradecenoyl-CoA <=> (3E,5Z)-tetradeca-3,5-dienoyl-CoA in the cytosol. RXN0-5391, encoded by (c2886) or (c4793).
- H2O + (3E,5Z)-tetradeca-3,5-dienoyl-CoA => CoA + H+ + (3E,5Z)-tetradecadienoate in the cytosol. Acyl-CoA thioesterase II, encoded by (c0571) or (c1719) or (c0815).
Subsystem: oleate beta-oxidation (thioesterase-dependent, yeast)

- D-ribofuranose 5-phosphate + uracil <=> pseudouridine 5'-phosphate + H2O in the cytosol. tRNA pseudouridine synthase B, encoded by (c3116) or (c1355) or (c2863) or (c2720) or (c0069) or (c3922) or (c4988) or (c1734) or (c3357) or (c3312) or (c1514).
Subsystem: pseudouridine degradation

- an adenosine37 in tRNA + prenyl diphosphate => N6-(3-methylbut-2-en-1-yl)-adenosine37 in tRNA + diphosphate in the cytosol. tRNA delta(2)-isopentenylpyrophosphate transferase, encoded by c5255.
Subsystem: cis-zeatin biosynthesis

- FMNH2 + NADH + uracil + dioxygen => FMN + (Z)-3-ureidoacrylate + H2O + NAD+ + H+ in the cytosol. pyrimidine oxygenase, encoded by c1149.
Subsystem: uracil degradation III

- H2O + 5'-deoxyadenosine => 5-deoxy-D-ribose + adenine in the cytosol. 5'-deoxyadenosine nuclosidase, encoded by c0195.
Subsystem: 5'-deoxyadenosine degradation II

- ATP + methylphosphonate => adenine + α-D-ribose-1-methylphosphonate-5-triphosphate in the cytosol. ATP:methylphosphonate 5-triphosphoribosyltransferase, encoded by (c5102) or (c5107).
- a reduced unknown two electron carrier + α-D-ribose-1-methylphosphonate 5-phosphate + S-adenosyl-L-methionine => methane + 5'-deoxyadenosine + 5-phospho-α-D-ribose 1,2-cyclic phosphate + L-methionine + an oxidized unknown electron carrier + H+ in the cytosol. RXN0-6734, encoded by (c5106) or (c5104) or (c5102) or (c5101) or (c5103) or (c5105) or (c5107).
Subsystem: methylphosphonate degradation II

- H2O + N,N'-diacetylchitobiose 6'-phosphate => N-monoacetylchitobiose 6'-phosphate + acetate in the cytosol. chitooligosaccharide deacetylase, encoded by c2132.
- N-monoacetylchitobiose 6'-phosphate + H2O => N-acetyl-D-glucosamine 6-phosphate + D-glucosamine in the cytosol. 6-phospho-beta-glucosidase bglA, encoded by (c3482) or (c2133) or (c4643) or (c1955).
Subsystem: chitobiose degradation

- L-proline + a ubiquinone => H+ + (S)-1-pyrroline-5-carboxylate + an ubiquinol in the cytosol. RXN0-7008, encoded by c1151.
Subsystem: proline to cytochrome bo oxidase electron transfer

- NADH + a menaquinone + H+ => a menaquinol + NAD+ in the cytosol. RXN0-5388, encoded by (c2829) or (c2825) or (c2826) or (c2819) or (c2828) or (c2822) or (c2821) or (c2827) or (c2823) or (c2818) or (c2824) or (c2817) or (c2820).
Subsystem: NADH to fumarate electron transfer

- 2 H+ [cytosol] + nitrate [cytosol] + an ubiquinol [cytosol] => a ubiquinone [cytosol] + 2 H+ [extracellular] + H2O [cytosol] + nitrite [cytosol]. Respiratory nitrate reductase 2, encoded by (c1897) or (c1899) or (c1685) or (c1900) or (c2745) or (c1898) or (c2744) or (c2746) or (c1686) or (c1688) or (c1687) or (c2743) or (c2741) or (c2739).
Subsystem: nitrate reduction VIIIb (dissimilatory)

- prenyl diphosphate + H2O => phosphate + prenyl phosphate + H+ in the cytosol. RXN0-7309, encoded by c1513.
Subsystem: prenylated FMNH2 biosynthesis

- cadaverine + 2-oxoglutarate <=> glutamate + 5-aminopentanal in the cytosol. RXN0-7317, encoded by c3828.
- 5-aminopentanal + NAD+ + H2O => NADH + 5-aminopentanoate + 2 H+ in the cytosol. RXN0-7318, encoded by (c0432) or (c3208) or (c1869).
Subsystem: superpathway of L-lysine degradation

- H+ + 2-C-methyl-D-erythritol-2,4-cyclodiphosphate + 2 a reduced ferredoxin [iron-sulfur] cluster => 2 an oxidized ferredoxin [iron-sulfur] cluster + H2O + (E)-4-hydroxy-3-methylbut-2-en-1-yl diphosphate in the cytosol. (E)-4-hydroxy-3-methylbut-2-en-1-yl-diphosphate:oxidized ferredoxin oxidoreductase, encoded by c3037.
Subsystem: methylerythritol phosphate pathway II

- an octanoyl-[acp] + a [lipoyl-carrier protein]-L-lysine => a [lipoyl-carrier protein] N6-octanoyl-L-lysine + a soluble [acyl-carrier protein] + H+ in the cytosol. Lipoate-protein ligase B, encoded by c0720.
Subsystem: lipoate biosynthesis and incorporation I

- NADPH + a 3,5,7,9,11,13,15-hepta-oxo-hexadecanoyl-[PKS-acp] + H+ => 9-hydroxy-3,5,7,11,13,15-hexaoxohexadecanoyl-[PKS-acp] + NADP+ in the cytosol. Putative aldo/keto reductase, encoded by (c0417) or (c3429) or (c2039) or (c0414) or (c3737) or (c1832) or (c0413) or (c2186) or (c0530) or (c2175).
Subsystem: actinorhodin biosynthesis

- L-glutamine <=> D-glutamine in the cytosol. L-Glutamine racemase, encoded by (c3537) or (c4151).
Subsystem: D-Glutamine and D-glutamate metabolism

- dioxygen [extracellular] + 4 a reduced plastocyanin [cytosol] + 8 H+ [extracellular] => 4 an oxidized plastocyanin [cytosol] + 4 H+ [cytosol] + 2 H2O [extracellular]. RXN1YI0-22, encoded by (c1733) or (c5414).
Subsystem: NADPH to cytochrome c oxidase via plastocyanin

- ATP + (7R,8S)-8-amino-7-(carboxyamino)nonanoate => phosphate + dethiobiotin + ADP + H+ in the cytosol. Putative dethiobiotin synthetase, encoded by (c1984) or (c0858).
Subsystem: biotin biosynthesis from 8-amino-7-oxononanoate III

- S-adenosyl-L-methionine + zymosterol => S-adenosyl-L-homocysteine + H+ + fecosterol in the cytosol. S-Adenosyl-L-methionine:zymosterol C-methyltransferase, encoded by c2284.
Subsystem: superpathway of ergosterol biosynthesis I

- ethanol + hydrogen peroxide => 2 H2O + acetaldehyde in the cytosol. Catalase HPII, encoded by (c2131) or (c4900).
Subsystem: ethanol degradation IV

- leukotriene-C4 + a proteinogenic amino acid => an α-(γ-L-glutamyl)-L-amino acid + leukotriene-D4 in the cytosol. Gamma-glutamyltranspeptidase precursor, encoded by c4236.
Subsystem: leukotriene biosynthesis

- NAD+ + phytol => NADH + phytenal + H+ in the cytosol. phytol dehydrogenase, encoded by c1911.
Subsystem: phytol degradation

- succinyl-CoA + acetoacetate <=> acetoacetyl-CoA + succinate in the cytosol. Succinyl-CoA:3-oxo-acid CoA-transferase, encoded by (c2764) or (c2765).
Subsystem: ketolysis

- (indol-3-yl)acetamide + H2O => ammonium + (indol-3-yl)acetate in the cytosol. Putative amidase, encoded by (c2457) or (c5274) or (c3784) or (c0716) or (c0369) or (c3411) or (c3725) or (c1067).
Subsystem: indole-3-acetate biosynthesis III (bacteria)

- ATP + H2O + L-methionine => phosphate + S-adenosyl-L-methionine + diphosphate in the cytosol. S-adenosylmethionine synthetase, encoded by c4547 and c3528.
Subsystem: ethylene biosynthesis I (plants)

- H+ + S-adenosyl-L-methionine => S-adenosyl 3-(methylsulfanyl)propylamine + CO2 in the cytosol. S-adenosylmethionine decarboxylase proenzyme, encoded by c0149.
Subsystem: spermine biosynthesis

- H+ + palmitoyl-CoA + L-serine => CoA + 3-dehydrosphinganine + CO2 in the cytosol. Palmitoyl-CoA:L-serine C-palmitoyltransferase (decarboxylating), encoded by c3715.
Subsystem: sphingolipid biosynthesis (plants)

- putrescine + S-adenosyl 3-(methylsulfanyl)propylamine <=> H+ + spermidine + S-methyl-5'-thioadenosine in the cytosol. Spermidine synthase, encoded by c0150.
Subsystem: spermidine biosynthesis I

- CoA + succinate + ATP <=> ADP + succinyl-CoA + phosphate in the cytosol. Succinyl-CoA synthetase, encoded by (c0805) or (c0806) or (c5036) or (c5037) or (c0806 and c5037).
Subsystem: reductive TCA cycle I

- succinate + GTP + CoA <=> GDP + succinyl-CoA + phosphate in the cytosol. Succinate:CoA ligase (GDP-forming), encoded by c0806.
Subsystem: TCA cycle III (animals)

- phosphate + sucrose => β-D-fructofuranose + α-D-glucopyranose 1-phosphate in the cytosol. Putative sucrose phosphorylase, encoded by c1780.
Subsystem: sucrose degradation IV (sucrose phosphorylase)

- sucrose [extracellular] + an [HPr protein]-Nπ-phospho-L-histidine [cytosol] => sucrose 6G-phosphate [cytosol] + an [HPr]-L-histidine [cytosol]. protein-Npi-phosphohistidine-sucrose phosphotransferase, encoded by (c2618) or (c0755) or (c4912) or (c1959) or (c2704) or (c3896) or (c2135) or (c3964) or (c3888) or (c3257) or (c4644) or (c3258) or (c2223) or (c2952) or (c1373) or (c2013) or (c0458) or (c3515) or (c3891) or (c3895) or (c1958) or (c4416) or (c2137) or (c2619) or (c4906) or (c5284) or (c2136) or (c3897) or (c5283).
Subsystem: sucrose degradation I (sucrose phosphotransferase)

- thiamine + ATP => thiamine phosphate + H+ + ADP in the cytosol. ATP:thiamine phosphotransferase, encoded by c1379.
Subsystem: thiamine salvage I

- a 2,3,4-saturated fatty acyl CoA + H2O => CoA + a 2,3,4-saturated fatty acid + H+ in the cytosol. Acyl-CoA thioesterase II, encoded by (c0571) or (c0615) or (c1719) or (c0815).
Subsystem: acyl-CoA hydrolysis

- NADPH + H+ + an oxidized thioredoxin => NADP+ + a reduced thioredoxin in the cytosol. Thioredoxin reductase, encoded by c1025.
Subsystem: thioredoxin pathway

- hydrogen cyanide + thiosulfate => thiocyanate + sulfite + 2 H+ in the cytosol. Putative thiosulfate sulfurtransferase ynjE precursor, encoded by (c2158) or (c4202) or (c1779) or (c1321) or (c4436).
Subsystem: thiosulfate disproportionation IV (rhodanese)

- L-threonine => 2-oxobutanoate + ammonium in the cytosol. L-serine dehydratase 1, encoded by (c4694) or (c3875) or (c3365) or (c3870) or (c2219).
Subsystem: L-threonine degradation V

- L-threonine + NAD+ => NADH + H+ + L-2-amino-3-oxobutanoate in the cytosol. Threonine 3-dehydrogenase, encoded by c4443.
- L-2-amino-3-oxobutanoate + H+ => CO2 + aminoacetone in the cytosol. L-2-amino-3-oxobutanoate decarboxylation (spontaneous), no gene assigned.
Subsystem: aminopropanol phosphate biosynthesis II

- L-threonine <=> acetaldehyde + glycine in the cytosol. Low-specificity L-threonine aldolase, encoded by c1003.
Subsystem: glycine biosynthesis IV

- an [HPr protein]-Nπ-phospho-L-histidine [cytosol] + D-Mannose [extracellular] => D-mannopyranose 6-phosphate [cytosol] + an [HPr]-L-histidine [cytosol]. Nitrogen regulatory IIA protein, encoded by (c3895) or (c5339) or (c4984) or (c3257) or (c2926) or (c4985) or (c2962) or (c1373) or (c2013) or (c2925) or (c2223) or (c3515) or (c3888) or (c2702) or (c2137) or (c3897) or (c4908) or (c5283) or (c2618) or (c0755) or (c4912) or (c1959) or (c2704) or (c3896) or (c2135) or (c3964) or (c4644) or (c3258) or (c2952) or (c0458) or (c3891) or (c1958) or (c4416) or (c2619) or (c4906) or (c5284) or (c2136) or (c4907) or (c4486) or (c4758) or (c4487) or (c5406) or (c4278) or (c3256) or (c4279) or (c2224) or (c1957) or (c3516) or (c0158) or (c2951) or (c4277) or (c3408) or (c2617) or (c2226) or (c2922) or (c2950).
Subsystem: D-mannose degradation I

- D-glyceraldehyde 3-phosphate + D-sedoheptulose 7-phosphate <=> β-D-fructofuranose 6-phosphate + D-erythrose 4-phosphate in the cytosol. Transaldolase B, encoded by (c2989) or (c0012) or (c0910).
Subsystem: pentose phosphate pathway (non-oxidative branch)

- α,α-trehalose 6-phosphate + H2O => D-glucopyranose 6-phosphate + D-glucopyranose in the cytosol. Trehalose-6-phosphate hydrolase, encoded by c5338.
Subsystem: trehalose degradation I (low osmolarity)

- H2O + α,α-trehalose => α-D-glucopyranose + β-D-glucopyranose in the cytosol. Probable cytoplasmic trehalase, encoded by (c4330) or (c1654).
Subsystem: chitin biosynthesis

- D-glucopyranose 6-phosphate + UDP-α-D-glucose => UDP + α,α-trehalose 6-phosphate + H+ in the cytosol. Alpha,alpha-trehalose-phosphate synthase (UDP-forming), encoded by c2310.
Subsystem: trehalose biosynthesis I

- 2-oxoglutarate + L-tryptophan <=> L-glutamate + (indol-3-yl)pyruvate in the cytosol. Aspartate aminotransferase, encoded by (c5031) or (c1070) or (c2831) or (c2916) or (c1863).
Subsystem: L-tryptophan degradation VIII (to tryptophol)

- L-tryptophan + H2O => indole + pyruvate + ammonium in the cytosol. Tryptophanase, encoded by c4631.
Subsystem: Tryptophan metabolism

- UDP-α-D-glucuronate + H+ => UDP-α-D-xylose + CO2 in the cytosol. UDP-D-glucuronate carboxy-lyase, encoded by c2797.
Subsystem: UDP-alpha-D-xylose biosynthesis

- UDP-N-acetyl-α-D-glucosamine <=> UDP-N-acetyl-α-D-galactosamine in the cytosol. UDP-N-acetyl-D-glucosamine 4-epimerase, encoded by c2560.
Subsystem: UDP-N-acetyl-D-galactosamine biosynthesis I

- ATP + di-trans,octa-cis-undecaprenol => ADP + di-trans,octa-cis-undecaprenyl phosphate + H+ in the cytosol. Putative undecaprenol kinase, encoded by c3807.
Subsystem: Peptidoglycan biosynthesis

- uracil + 5-phospho-α-D-ribose 1-diphosphate => UMP + diphosphate in the cytosol. Uracil phosphoribosyltransferase, encoded by c3015.
Subsystem: pyrimidine nucleobases salvage I

- ATP + uridine => H+ + UMP + ADP in the cytosol. Uridine kinase, encoded by c2593.
Subsystem: pyrimidine ribonucleosides salvage I

- xanthine + 5-phospho-α-D-ribose 1-diphosphate => XMP + diphosphate in the cytosol. Xanthine-guanine phosphoribosyltransferase, encoded by c0384.
Subsystem: xanthine and xanthosine salvage

- xanthine + H2O + dioxygen => urate + hydrogen peroxide in the cytosol. Possible hypoxanthine oxidase xdhD, encoded by c3459.
Subsystem: caffeine degradation III (bacteria, via demethylation)

- phosphate + xanthosine => α-D-ribose-1-phosphate + xanthine in the cytosol. Purine nucleoside phosphorylase, encoded by (c5468) or (c2940).
Subsystem: inosine 5'-phosphate degradation

- D-xylulose + ATP => D-xylulose 5-phosphate + ADP + H+ in the cytosol. Xylulose kinase, encoded by (c4280) or (c4384).
Subsystem: D-arabitol degradation